Photosynthesis - antenna proteins - Leptolyngbya sp. BL0902
KEGG pathway lepb00196
Organism: Leptolyngbya sp. BL0902 (Prokaryotes > Bacteria > Cyanobacteriota > Leptolyngbya)
Projected from a reference pathway through KEGG orthologs, so not all of it need apply to this organism.
Only part of this genome's gene assignments is listed here.
Class: Metabolism > Energy metabolism

The chlorophyll-binding subunits of photosystems I and II are internal antenna light-harvesting proteins of oxygenic photosynthesis. The antenna proteins that exist in phycobilisomes in cyanobacteria and light-harvesting chlorophyll protein complexes in green plants act as peripheral antenna systems, enabling more efficient absorption of light energy.

Genes:
GFS31_30570: photosystem I reaction center subunit XII [K02286]
GFS31_30560: photosystem I reaction center subunit XII [K02287]
